AGORA2 Bacillus cereus BMG1 7: NAD metabolism
Organism: Bacillus cereus BMG1 7
18 reactions and 29 genes.

reaction | equation | compartment | EC | gene rule | PMID
L-aspartate oxidase | L-aspartate + H2O + O2 => Hydrogen peroxide + Ammonium + Oxaloacetate | cytosol | 1.4.3.16 | WP_001138529.1 or IES_RS04025 | -
L-aspartate oxidase | L-aspartate + Fumarate => H+ + Iminoaspartate + Succinate | cytosol | 1.4.3.16 | - | -
quinolinate synthase | Dihydroxyacetone phosphate + Iminoaspartate => 2 H2O + phosphate + quinolinate(2-) | cytosol | 4.1.99.- | 1053196.3.793.peg | -
Nicotinate-Nucleotide Diphosphorylase (Carboxylating) | 2 H+ + 5-Phospho-alpha-D-ribose 1-diphosphate + quinolinate(2-) => CO2 + Nicotinate D-ribonucleotide + Diphosphate | cytosol | 2.4.2.19 | 1053196.3.792.peg | -
Nicotinate-Nucleotide Adenylyltransferase | ATP + H+ + Nicotinate D-ribonucleotide => Deamino-NAD+ + Diphosphate | cytosol | 2.7.7.1, 2.7.7.18 | 1053196.3.890_4.peg | -
NAD synthase (nh3) | ATP + Deamino-NAD+ + Ammonium => AMP + H+ + NAD+ + Diphosphate | cytosol | 6.3.1.5, 6.3.5.1 | 1053196.3.2089.peg | -
Nicotinate-nucleotide dimethylbenzimidazole phosphoribosyltransferase | 5,6-Dimethylbenzimidazole + Nicotinate D-ribonucleotide => N1-(5-Phospho-alpha-D-ribosyl)-5,6-dimethylbenzimidazole + H+ + Nicotinate | cytosol | 2.4.2.21 | - | -
NAPRTase | H+ + Nicotinate + 5-Phospho-alpha-D-ribose 1-diphosphate => Nicotinate D-ribonucleotide + Diphosphate | cytosol | 2.4.2.11 | IES_RS02745 or WP_000658370.1 or IES_RS11180 or WP_000150184.1 | -
Nicotinate D-Ribonucleotide Phosphohydrolase | H2O + Nicotinate D-ribonucleotide => Nicotinate D-ribonucleoside + phosphate | cytosol | 3.1.3.-, 3.1.3.5 | IES_RS05725 or IES_RS23165 | -
nucleotide phosphatase | H+ + Nicotinate + alpha-D-Ribose 1-phosphate <=> Nicotinate D-ribonucleoside + phosphate | cytosol | 2.4.2.1 | (IES_RS01455 or IES_RS18395 or IES_RS05795) or (WP_000110707.1 or WP_001078446.1) | -
Nicotinamide-D-Ribonucleotide Amidohydrolase | H2O + NMN <=> Ammonium + Nicotinate D-ribonucleotide | cytosol | 3.5.1.42 | IES_RS09850 or WP_000768752.1 or IES_RS22805 or IES_RS21310 or WP_000844658.1 or WP_000346265.1 | -
L-aspartate oxidase | L-aspartate + O2 => Hydrogen peroxide + H+ + Iminoaspartate | cytosol | 1.4.3.16 | 1053196.3.791.peg | -
NAD Kinase | ATP + NAD+ => ADP + H+ + NADP+ | cytosol | 2.7.1.23 | IES_RS19715 | -
NAD kinase (dTTP) | dTTP + NAD+ => dTDP + H+ + NADP+ | cytosol | 2.7.1.23 | IES_RS19715 | -
nicotinamide-nucleotide adenylyltransferase | ATP + H+ + NMN => NAD+ + Diphosphate | cytosol | 2.7.7.1, 2.7.7.18 | IES_RS04855 or IES_RS04525 | -
NMN phosphatase | ADP + H+ + NMN => ATP + N-Ribosylnicotinamide | cytosol | 3.1.3.2 | IES_RS07275 | -
Purine-Nucleoside Phosphorylase | phosphate + N-Ribosylnicotinamide <=> H+ + Nicotinamide + alpha-D-Ribose 1-phosphate | cytosol | 2.4.2.-, 2.4.2.1 | (IES_RS18395 or IES_RS05795 or IES_RS01455) or IES_RS05795 or (WP_001078446.1 or WP_000110707.1) | -
nicotinamidase | H2O + Nicotinamide => Nicotinate + Ammonium | cytosol | 3.5.1.19 | IES_RS29555 | -

Genes: WP_001138529.1, IES_RS04025, 1053196.3.791.peg, IES_RS19715, 1053196.3.2089.peg, IES_RS02745, WP_000658370.1, IES_RS11180, WP_000150184.1, IES_RS04855, IES_RS04525, IES_RS07275, IES_RS29555, 1053196.3.890_4.peg, 1053196.3.792.peg, IES_RS01455, IES_RS18395, IES_RS05795, WP_000110707.1, WP_001078446.1, IES_RS05725, IES_RS23165, 1053196.3.793.peg, IES_RS09850, WP_000768752.1, IES_RS22805, IES_RS21310, WP_000844658.1, WP_000346265.1